SRR9220405.asm1 (Gibbons-Lab/2021_microbiome_course_data), a genome-scale metabolic model of an organism or community that the file does not name: subsystems with one or two reactions
The model file names no subsystems; reactions are grouped by the subsystem or pathway that their identifiers have in BiGG, VMH, KEGG or MetaCyc, so a group may be only a fragment of its pathway.

1. 1,3-propanediol dehydrogenase
   H+ + L-Lactaldehyde + NADPH <=> 1,3-Propanediol + NADP+  (cytosol)
   Genes: k141_184_6
2. Manose epimerase
   D-Mannose <=> D-Glucose  (cytosol)
   Genes: k141_121_9
Subsystem: Alternate Carbon

1. 2-dehydropantoate formaldehyde-lyase (3-methyl-2-oxobutanoate-forming), EC 2.1.2.11, 4.1.2.12
   2-Dehydropantoate <=> 3-Methyl-2-oxobutanoate + Formaldehyde  (cytosol)
   Genes: k141_138_159
2. Pantoate---beta-alanine ligase, EC 6.3.2.1
   Beta-Alanine + ATP + (R)-Pantoate => AMP + H+ + (R)-Pantothenate + Diphosphate  (cytosol)
   Genes: k141_138_158
Subsystem: Pantothenate and CoA biosynthesis

1. 2 succinyl 6 hydroxy 2 4 cyclohexadiene 1 carboxylate synthase, EC 2.2.1.9, 2.5.1.64, 4.1.1.71, 4.1.3.-, 4.2.99.20
   2-Oxoglutarate + H+ + Isochorismate <=> 2-Succinyl-6-hydroxy-2,4-cyclohexadiene-1-carboxylate + CO2 + Pyruvate  (cytosol)
   Genes: k141_14_116
2. R05611
   All-trans-Heptaprenyl diphosphate + Isopentenyl diphosphate => All-trans-Octaprenyl diphosphate + Diphosphate  (cytosol)
   Genes: k141_184_170
Subsystem: Ubiquinone and other terpenoid-quinone biosynthesis

1. 3-Aminopropanoate 2-oxoglutarate aminotransferase
   2-Oxoglutarate + Beta-Alanine <=> L-Glutamate + Malonate semialdehyde  (cytosol)
   Genes: k141_126_336 or k141_18_52
Subsystem: Alanine, aspartate and glutamate metabolism

1. 3-oxoadipate CoA-transferase, EC 2.8.3.6
   3-Oxoadipate + Succinyl-CoA => 3-Oxoadipyl-CoA + Succinate  (cytosol)
   Genes: k141_176_154 and k141_176_155
Subsystem: Aromatic Compounds Degradation, B Ketoadipate pathway

1. 3-oxoadipyl-CoA thiolase, EC 2.3.1.16, 2.3.1.174
   CoA + 3-Oxoadipyl-CoA => Acetyl-CoA + Succinyl-CoA  (cytosol)
   Genes: k141_126_156 or k141_127_6
Subsystem: Benzoate degradation

1. 4-Aminobutyraldehyde:NAD+ oxidoreductase, EC 1.2.1.3
   4-Aminobutanal + H2O + NADP+ <=> 4-Aminobutanoate + 2 H+ + NADPH  (cytosol)
   Genes: k141_172_135 or k141_41_44
Subsystem: Urea cycle and metabolism of amino groups

1. 4 hydroxy benzyl alcohol dehydrogenase
   4-Hydroxy-benzyl alcohol + NAD+ <=> 4-Hydroxybenzaldehyde + H+ + NADH  (cytosol)
Subsystem: Cofactor and Prosthetic Group Biosynthesis, Thiamine Metabolism

1. Acetoacetyl CoA reductase, EC 1.1.1.36
   Acetoacetyl-CoA + H+ + NADPH <=> (R)-3-Hydroxybutyryl-CoA + NADP+  (cytosol)
   Genes: k141_30_26
Subsystem: PHB byosynthesis

1. Phosphoacetylglucosamine mutase, EC 5.4.2.3
   N-Acetyl-D-glucosamine 6-phosphate <=> N-Acetyl-D-glucosamine 1-phosphate  (cytosol)
   Genes: k141_184_159
Subsystem: Aminosugars metabolism

1. Acetolactate synthase (step 2)
   2-(alpha-Hydroxyethyl)thiamine diphosphate + Pyruvate => (S)-2-Acetolactate + Thiamine diphosphate  (cytosol)
   Genes: k141_138_104 or k141_138_105 or k141_138_138
Subsystem: Amino acid metabolism: Valine, Leucine and Isoleucine biosynthesis

1. Acetoin dehydrogenase
   R Acetoin + CoA + NAD+ => Acetaldehyde + Acetyl-CoA + H+ + NADH  (cytosol)
   Genes: k141_128_59 or k141_138_140
Subsystem: Alternate Carbon, Butanediol Metabolism

1. MNXR85327, EC 3.5.1.90
   Adenosyl cobinamide + H2O <=> Adenosyl-cobyric acid + 1-Aminopropan-2-ol  (cytosol)
Subsystem: Vitamins & Cofactor Biosynthesis

1. 4 amino 5 hydroxymethyl 2 methylpyrimidine synthetase
   5-amino-1-(5-phospho-D-ribosyl)imidazole + 2 H+ => 4-Amino-5-hydroxymethyl-2-methylpyrimidine + Glycolaldehyde + Phosphate  (cytosol)
   Genes: k141_183_13
2. Thiazole synthesis from xylulose
   L-Cysteine + 1-deoxy-D-xylulose + Oxidized ferredoxin + L-Tyrosine => 4-Hydroxy-benzyl alcohol + 4-Methyl-5-(2-hydroxyethyl)-thiazole + CO2 + Reduced ferredoxin + H2O + 2 H+ + Ammonium + Pyruvate  (cytosol)
   Genes: k141_183_17
Subsystem: Thiamine metabolism

1. 4 amino 5 hydroxymethyl 2 methylpyrimidine synthetase
   5-amino-1-(5-phospho-D-ribosyl)imidazole + H2O => 4-Amino-5-hydroxymethyl-2-methylpyrimidine + Glycolaldehyde + 0.5 O2 + Phosphate  (cytosol)
   Genes: k141_183_13
2. Biotin synthase, EC 2.8.1.6
   Dethiobiotin + 2 Sulfur => Biotin + Hydrogen sulfide  (cytosol)
   Genes: k141_35_31
Subsystem: Coenzymes and prosthetic groups

1. Phosphoribosylaminoimidazole carboxylase, EC 4.1.1.21
   5-amino-1-(5-phospho-D-ribosyl)imidazole + CO2 <=> 5-amino-1-(5-phospho-D-ribosyl)imidazole-4-carboxylate + H+  (cytosol)
   Genes: k141_108_12 or (k141_108_11 and k141_108_12)
Subsystem: IMP Biosynthesis

1. Branched-chain-amino-acid transaminase
   (S)-3-Methyl-2-oxopentanoate + L-Glutamate <=> 2-Oxoglutarate + L-Isoleucine  (cytosol)
   Genes: k141_127_74
2. D-alanine transaminase, EC 2.6.1.21
   2-Oxoglutarate + D-Alanine <=> D-Glutamate + Pyruvate  (cytosol)
   Genes: k141_127_74 or k141_14_35
Subsystem: Stickland Reaction

1. S-adenosylmethione:2-demthylmenaquinone methyltransferase (menaquinone 8)
   2-Demethylmenaquinone 8 + S-Adenosyl-L-methionine + H+ => S-Adenosyl-L-homocysteine + Menaquinol 8  (cytosol)
   Genes: k141_127_16
Subsystem: Ubiquinone Biosynthesis

1. Nalpha-(beta-alanyl)-L-histidine hydrolase IR
   L-Carnosine + H2O => Beta-Alanine + L-Histidine  (cytosol)
   Genes: k141_191_54
2. B alanine pyruvate aminotransferase, EC 2.6.1.18
   Beta-Alanine + Pyruvate <=> L-Alanine + Malonate semialdehyde  (cytosol)
   Genes: k141_35_32
Subsystem: beta-Alanine metabolism

1. ATP:pantetheine-4'-phosphate adenylyltransferase, EC 2.7.7.3
   ATP + H+ + Pantetheine 4'-phosphate => Dephospho-CoA + Diphosphate  (cytosol)
   Genes: k141_105_23
Subsystem: Cofactor and Prosthetic Group Biosynthesis, Pantothenate and CoA Biosynthesis

1. Arginase, EC 3.5.3.1
   L-Arginine + H2O => Ornithine + Urea  (cytosol)
   Genes: k141_126_40
Subsystem: Urea cycle/amino group metabolism

1. Arginine/ornithine antiporter
   L-Arginine [extracellular space] + Ornithine [cytosol] <=> L-Arginine [cytosol] + Ornithine [extracellular space]
   Genes: k141_13_7
Subsystem: ARG transport

1. DABA aminotransferase
   L-2,4-Diaminobutanoate + 2-Oxoglutarate + H+ <=> L-Aspartate 4-semialdehyde + L-Glutamate  (cytosol)
   Genes: k141_18_52
2. L aspartate semialdehyde dehydrogenase  NADP
   L-Aspartate 4-semialdehyde + H2O + NADP+ => L-Aspartate + 2 H+ + NADPH  (cytosol)
   Genes: k141_126_337
Subsystem: Alternate Carbon and Nitrogen source, Ectoine Metabolism

1. Catalase, EC 1.11.1.21, 1.11.1.6
   2 Hydrogen peroxide => 2 H2O + O2  (cytosol)
   Genes: k141_121_113 or k141_172_121
2. Superoxide dismutase, EC 1.15.1.1
   2 H+ + 2 Superoxide anion => Hydrogen peroxide + O2  (cytosol)
   Genes: k141_121_37 or k141_172_46
Subsystem: ROS Detoxification

1. CDAPPA HP, EC 3.6.1.26
   CDP-Diacylglycerol Hp specific + H2O => CMP + 2 H+ + Phosphatidic acid Hp specific  (cytosol)
   Genes: k141_121_85
2. DASYN HP, EC 2.7.7.41
   CTP + H+ + Phosphatidic acid Hp specific <=> CDP-Diacylglycerol Hp specific + Diphosphate  (cytosol)
   Genes: k141_138_198
Subsystem: Glycerolipid Synthesis

1. Choline dehydrogenase, EC 1.1.1.1
   Choline + NAD+ => Betaine aldehyde + H+ + NADH  (cytosol)
   Genes: k141_175_178 or k141_19_20 or k141_41_45
2. NH4OH dissociation
   H+ + Ammonium hydroxide <=> H2O + Ammonium  (cytosol)
Subsystem: Other Amino Acid Metabolism

1. MNXR26399
   Carbon monoxide + 2 Oxidized ferredoxin + H2O <=> CO2 + 2 Reduced ferredoxin + 2 H+  (cytosol)
   Genes: k141_126_117 and k141_126_119
Subsystem: Carbon metabolism

1. Cyanide sulfurtransferase, EC 2.8.1.1
   Hydrogen cyanide + Thiosulfate => H+ + Sulfite + Thiocyanate  (cytosol)
   Genes: k141_0_73 or k141_126_330 or k141_172_146 or k141_78_132
2. 3-Mercaptopyruvate:Cyanide Sulfurtransferase
   Mercaptopyruvate + Sulfite => Pyruvate + Thiosulfate  (cytosol)
   Genes: k141_172_146
Subsystem: Sulfite metabolism

1. DHORD3, EC 1.3.3.1
   (S)-Dihydroorotate + Menaquinone 6 => Menaquinol 6 + Orotate  (cytosol)
   Genes: k141_145_122
Subsystem: UTP/CTP de novo Synthesis

1. 2 5 diketo D gluconate reductase
   2,5-diketo-D-gluconate + H+ + NADPH => 2-Dehydro-D-gluconate + NADP+  (cytosol)
   Genes: k141_153_28
Subsystem: Alternate Carbon, Ascorbate and Aldarate Metabolism

1. Enolase-phosphatase E1, EC 3.1.3.77
   2,3-diketo-5-methylthio-1-phosphopentane + H2O => 1,2-Dihydroxy-5-(methylthio)pent-1-en-3-one + Phosphate  (cytosol)
Subsystem: Methionine Salvage

1. Formate dehydrogenase, EC 1.2.1.2
   Formate + NAD+ => CO2 + NADH  (cytosol)
   Genes: k141_110_21 or k141_122_57 or k141_13_24 or k141_175_177 or k141_59_74 or (k141_121_27 and k141_122_57) or (k141_121_22 and k141_121_23 and k141_121_24 and k141_121_25)
Subsystem: Methane metabolism

1. Ferredoxin---NADP+ reductase, EC 1.18.1.2
   2 Reduced ferredoxin + H+ + NADP+ <=> 2 Oxidized ferredoxin + NADPH  (cytosol)
   Genes: k141_128_61 or (k141_128_61 and k141_145_120)
Subsystem: Photosynthesis

1. Farnesyltranstransferase, EC 2.5.1.29
   Farnesyl diphosphate + Isopentenyl diphosphate => Geranylgeranyl diphosphate + Diphosphate  (cytosol)
   Genes: k141_138_196 or k141_175_72 or k141_184_170
Subsystem: Cholesterol metabolism

1. D-glucarate transport via proton symport, reversible
   D-Glucarate [extracellular space] + H+ [extracellular space] => D-Glucarate [cytosol] + H+ [cytosol]
   Genes: k141_126_209
2. 4-aminobutyrate/glutamate antiport
   4-Aminobutanoate [cytosol] + L-Glutamate [extracellular space] <=> 4-Aminobutanoate [extracellular space] + L-Glutamate [cytosol]
   Genes: k141_33_2
Subsystem: Putative Transporters

1. Glucan hydrolysis by beta-1,4- and beta-1,3 glucosidase
   Beta-1,3/1,4-glucan (Barley, n=4, Glc beta1->3,4 Glc) + 3 H2O => 4 D-Glucose  (cytosol)
   Genes: k141_176_66
2. Glucan hydrolysis by beta-1,4- and beta-1,3 glucosidase
   Beta-1,3/1,4-glucan (Barley, n=6, Glc beta1->3,4 Glc) + 5 H2O => 6 D-Glucose  (cytosol)
   Genes: k141_176_66
Subsystem: Glucan Metabolism

1. Glyoxalase I; Ni-dependent, EC 4.4.1.5
   (R)-S-Lactoylglutathione <=> Reduced glutathione + Methylglyoxal  (cytosol)
   Genes: k141_172_41
Subsystem: Calvin cycle/Pentose phosphate pathway

1. Bidirectional [NiFe] Hydrogenase, EC 1.12.1.3, 1.12.1.5
   H+ + NADPH <=> Hydrogen + NADP+  (cytosol)
   Genes: k141_145_95 and k141_14_100
Subsystem: Hydrogen production

1. 3-hydroxyadipyl-CoA dehydrogenase
   (3S)-3-Hydroxyadipyl-CoA => Hydrogen + 3-Oxoadipyl-CoA  (cytosol)
   Genes: k141_126_65
Subsystem: Phenylacetyl-CoA pathway

1. Trans-hexaprenyltranstransferase, EC 2.5.1.-
   All trans Hexaprenyl diphosphate + Isopentenyl diphosphate => All-trans-Heptaprenyl diphosphate + Diphosphate  (cytosol)
   Genes: k141_184_170
Subsystem: Teichoic acid biosynthesis

1. 2-hydroxyhepta-2,4-diene-1,7-dioate isomerase
   2-Hydroxyhepta-2-4-dienedioate <=> 2-Oxohept-3-ene-1,7-dioate  (cytosol)
   Genes: k141_71_26
2. 2-oxo-hept-3-ene-1,7-dioate hydratase, EC 4.2.1.-
   2-Oxohept-3-ene-1,7-dioate + H2O => 2,4-Dihydroxyhept-2-enedioate  (cytosol)
   Genes: k141_71_30
Subsystem: Tyrosine metabolism

1. IBTOLt
   Isobutanol [cytosol] => Isobutanol [extracellular space]
2. Inorganic phosphate exchange, diffusion
   Phosphate [cytosol] => Phosphate [extracellular space]
   Genes: k141_104_18
Subsystem: Transport of unknown mechanism

1. Isocitrate dehydrogenase (NAD), EC 1.1.1.286, 1.1.1.41
   Isocitrate + NAD+ <=> 2-Oxoglutarate + CO2 + NADH  (cytosol)
   Genes: k141_20_14
Subsystem: Citrate cycle (TCA cycle)

1. B-ketoacyl synthetase (palmitate, n-C16:0), EC 2.3.1.41, 2.3.1.85
   Acetyl-CoA + 20 H+ + 7 Malonyl CoA + 14 NADPH => 7 CO2 + 8 CoA + 6 H2O + Hexadecanoate (n-C16:0) + 14 NADP+  (cytosol)
   Genes: k141_172_364 or (k141_115_1 and k141_115_5) or (k141_115_1 and k141_115_3 and k141_115_4 and k141_18_38) or (k141_115_1 and k141_115_3 and k141_115_4 and k141_115_5 and k141_138_203 and k141_172_8)
Subsystem: Fatty acid elongation

1. Laminaribiase
   H2O + Laminaribiose => 2 D-Glucose  (cytosol)
   Genes: k141_176_66
Subsystem: Laminarine Metabolism

1. MCBTS3
   ATP + (R)-3-Hydroxybutanoate + 2 L-Lysine + 2 NADP+ + 3.5 O2 + Octanoyl-CoA (n-C8:0CoA) + Salicylate + L-Serine => ADP + Carboxymycobactin T (R=8 carbon, final carbon is carboxyl group) + CO2 + CoA + 5 H2O + 2 H+ + 2 NADPH + Phosphate  (cytosol)
   Genes: k141_128_147 and k141_172_363 and k141_172_364 and k141_172_367
Subsystem: Membrane Metabolism

1. 2-C-methyl-D-erythritol 4-phosphate cytidylyltransferase
   2-C-methyl-D-erythritol 4-phosphate + CTP + H+ => 4-(cytidine 5'-diphospho)-2-C-methyl-D-erythritol + Diphosphate  (cytosol)
   Genes: k141_126_252
Subsystem: Cofactor and Prosthetic Group Biosynthesis, Terpenoid backbone biosynthesis

1. Myo Inositol 1 phosphate synthase, EC 5.5.1.4
   D-Glucose 6-phosphate => 1D-myo-Inositol 1-phosphate  (cytosol)
   Genes: k141_14_24
Subsystem: Inositol phosphate metabolism

1. Methylmalonate-semialdehyde dehydrogenase (propanol), EC 1.2.1.87
   CoA + NAD+ + Propanal => H+ + NADH + Propanoyl-CoA  (cytosol)
   Genes: k141_110_54 or k141_175_136
Subsystem: 1 2 Propanediol Catabolism

1. Methylmalonate-semialdehyde dehydrogenase (malonic semialdehyde), EC 1.2.1.18, 1.2.1.27
   CoA + Malonate semialdehyde + NAD+ => Acetyl-CoA + CO2 + NADH  (cytosol)
   Genes: k141_110_54
Subsystem: Inositol Metabolism

1. Mannitol dehydrogenase (fructose), EC 1.1.1.11, 1.1.1.67
   D-Mannitol + NAD+ => D-Fructose + H+ + NADH  (cytosol)
   Genes: k141_71_20
2. Mannitol dehydrogenase, EC 1.1.1.255
   D-Mannitol + NAD+ <=> H+ + D-Mannose + NADH  (cytosol)
   Genes: k141_71_20
Subsystem: Mannitol Metabolism

1. 5, 10 methylenetetrahydrofolate reductase NADPH, EC 1.5.1.20
   2 H+ + 5,10-Methylenetetrahydrofolate + NADPH => 5-Methyltetrahydrofolate + NADP+  (cytosol)
   Genes: k141_59_8
Subsystem: Cofactor biosynthesis: Folate biosynthesis

1. NAR_syn_2
   Reduced ferredoxin + 2 H+ + Nitrate => Oxidized ferredoxin + H2O + Nitrite  (cytosol)
   Genes: k141_13_24
2. NTRARz
   Nitrate + Reduced thioredoxin => H2O + Nitrite + Oxidized thioredoxin  (cytosol)
   Genes: k141_128_127
Subsystem: Nitrite metabolism

1. Ammomnium proton dissociation
   H+ + Ammonia <=> Ammonium  (cytosol)
   Genes: none (spontaneous)
Subsystem: Other

1. Nitrate transport, extracellular
   Nitrate [extracellular space] <=> Nitrate [cytosol]
   Genes: k141_176_182 or k141_71_32
Subsystem: NO3 transport

1. Nucleoside-triphosphatase (ATP), EC 3.6.1.15, 3.6.1.3, 3.6.1.5, 3.6.1.8, 3.6.3.1, 3.6.3.10, 3.6.3.11, 3.6.3.12, 3.6.3.14, 3.6.3.15, 3.6.3.16, 3.6.3.17, 3.6.3.18, 3.6.3.19, 3.6.3.2, 3.6.3.20, 3.6.3.21, 3.6.3.22, 3.6.3.23, 3.6.3.24, 3.6.3.25, 3.6.3.26, 3.6.3.27, 3.6.3.28, 3.6.3.29, 3.6.3.3, 3.6.3.30, 3.6.3.31, 3.6.3.32, 3.6.3.33, 3.6.3.34, 3.6.3.35, 3.6.3.36, 3.6.3.37, 3.6.3.38, 3.6.3.39, 3.6.3.4, 3.6.3.40, 3.6.3.41, 3.6.3.42, 3.6.3.43, 3.6.3.44, 3.6.3.46, 3.6.3.47, 3.6.3.48, 3.6.3.49, 3.6.3.5, 3.6.3.50, 3.6.3.51, 3.6.3.52, 3.6.3.53, 3.6.3.54, 3.6.3.6, 3.6.3.7, 3.6.3.8, 3.6.3.9, 3.6.4.1, 3.6.4.10, 3.6.4.11, 3.6.4.12, 3.6.4.13, 3.6.4.2, 3.6.4.3, 3.6.4.4, 3.6.4.5, 3.6.4.6, 3.6.4.7, 3.6.4.8, 3.6.4.9
   ATP + H2O => ADP + H+ + Phosphate  (cytosol)
   Genes: k141_128_84 or k141_59_152
2. ATP maintenance requirement, EC 3.6.1.15, 3.6.1.3, 3.6.1.5
   ATP + H2O => ADP + H+ + Phosphate  (cytosol)
Subsystem: Biomass and maintenance functions

1. PC2DHG
   Dihydrosirohydrochlorin + NADP+ => H+ + NADPH + Sirohydrochlorin  (cytosol)
   Genes: k141_78_183
Subsystem: Porphyrin and chlorophyll metabolism

1. Pyruvate dehydrogenase (lipoamide), EC 1.2.4.1
   H+ + Lipoamide + Pyruvate => S-Acetyldihydrolipoamide + CO2  (cytosol)
   Genes: k141_138_138 or (k141_128_26 and k141_138_138) or (k141_128_26 and k141_138_138 and k141_175_184)
2. Pyruvate dehydrogenase (dihydrolipoamide) reversible, EC 2.3.1.12, 2.3.1.168
   S-Acetyldihydrolipoamide + CoA <=> Acetyl-CoA + Dihydrolipoamide  (cytosol)
   Genes: k141_128_26 or k141_138_139
Subsystem: Gluconeogenesis

1. Phenethylamine oxidase, EC 1.4.3.21, 1.4.3.22, 1.4.3.4, 1.4.3.6
   H2O + O2 + Phenethylamine => Hydrogen peroxide + Ammonium + Phenylacetaldehyde  (cytosol)
2. D Amino acid dehydrogenase  phe D
   FAD + H2O + D-phenylalanine + 2 H+ => FADH2 + Ammonium + Phenylpyruvate  (cytosol)
   Genes: k141_49_54
Subsystem: Phenylalanine metabolism

1. Phenethylamine pqq  oxidoreductase  deaminating
   H2O + Phenethylamine + Pyrroloquinoline-quinone => Ammonium + Phenylacetaldehyde + Reduced pyrroloquinoline-quinone  (periplasm)
Subsystem: Aromatic Compounds Degradation, Phenylacetyl CoA Catabolom

1. Phosphoenolpyruvate carboxylase
   Bicarbonate + Phosphoenolpyruvate => Oxaloacetate + Phosphate  (cytosol)
   Genes: k141_121_126
Subsystem: Pyruvate metabolism/TCA Reactions

1. PHCHGS
   L 1 Pyrroline 3 hydroxy 5 carboxylate + H2O + H+ <=> L 4 Hydroxyglutamate semialdehyde  (cytosol)
Subsystem: Glyoxylate Biosynthesis

1. L Phenylalanine tetrahydrobiopterinoxygen oxidoreductase  Tetrahydromonapterin
   O2 + L-Phenylalanine + Tetrahydromonapterin => Dihydromonapterin + H2O + L-Tyrosine  (cytosol)
Subsystem: Aromatic Compounds Degradation, Homogentisate pathway

1. PHNO
   H2O + NAD+ + Phosphonate <=> 3 H+ + NADH + Phosphate  (cytosol)
   Genes: k141_59_89 or k141_59_90
Subsystem: Phosphonate and phosphate metabolism

1. 4'-Phosphopantothenate:L-cysteine ligase, EC 6.3.2.5
   D-4'-Phosphopantothenate + ATP + L-Cysteine => N-((R)-4-Phosphopantothenoyl)-L-cysteine + AMP + H+ + Diphosphate  (cytosol)
   Genes: k141_105_18
Subsystem: CoA Biosynthesis

1. Prolyl 4-hydroxylase, EC 1.14.11.2
   2-Oxoglutarate + O2 + L-Proline => Trans 4 Hydroxy L proline + CO2 + Succinate  (cytosol)
Subsystem: Amino acid metabolism: Proline and Arginine metabolism

1. Pseudouridylate synthase
   Alpha-D-Ribose 5-phosphate + Uracil => H2O + Pseudouridine 5 phosphate  (cytosol)
   Genes: k141_115_10 or k141_71_137
Subsystem: Translation

1. Pyridoxine oxidase, EC 1.1.3.12, 1.4.3.5
   O2 + Pyridoxine => Hydrogen peroxide + Pyridoxal  (cytosol)
   Genes: k141_175_178
2. Pyridoxine:NADP+ 4-oxidoreductase, EC 1.1.1.65
   H+ + NADPH + Pyridoxal => NADP+ + Pyridoxine  (cytosol)
   Genes: k141_172_159 or k141_175_74
Subsystem: Vitamin B6 metabolism

1. Raffinose hydrolyzing enzyme, EC 3.2.1.26
   H2O + Raffinose => D-Fructose + Melibiose  (cytosol)
   Genes: k141_14_34
Subsystem: Raffinose Metabolism

1. Salicylate synthase, EC 4.2.99.21
   Isochorismate => Pyruvate + Salicylate  (cytosol)
   Genes: k141_172_358
Subsystem: siderophore biosynthesis

1. Superoxide dismutase, EC 1.15.1.1
   2 H+ + 2 Superoxide anion => Hydrogen peroxide + O2  (periplasm)
   Genes: k141_172_36
Subsystem: superoxide radicals degradation

1. Succinate:fumarate antiporter
   Fumarate [extracellular space] + Succinate [cytosol] <=> Fumarate [cytosol] + Succinate [extracellular space]
   Genes: k141_59_129
Subsystem: FUM transport

1. Ferredoxin-sulfite reductase, EC 1.8.7.1
   6 Reduced ferredoxin + 8 H+ + Sulfite => 6 Oxidized ferredoxin + 3 H2O + Hydrogen sulfide  (cytosol)
   Genes: k141_126_235
Subsystem: Sulfur Cysteine and methionine metabolism

1. UDP-N-acetyl-D-glucosamine 2-epimerase (Hydrolysis), EC 3.2.1.183, 5.1.3.14, 5.1.3.7
   H2O + UDP-N-acetyl-D-glucosamine <=> N-Acetyl-D-mannosamine + H+ + UDP  (cytosol)
   Genes: k141_127_59 or k141_127_61
2. UDP-N-acetylglucosamine 4-epimerase, EC 5.1.3.2, 5.1.3.7
   UDP-N-acetyl-D-glucosamine <=> UDP-N-acetyl-D-galactosamine  (cytosol)
   Genes: k141_101_28 or k141_127_59 or k141_35_47
Subsystem: Aminosugar metabolism

1. Urease, EC 3.5.1.5
   H2O + 2 H+ + Urea => CO2 + 2 Ammonium  (cytosol)
   Genes: k141_126_273
Subsystem: UREA CYCLE